Nicotinate and nicotinamide metabolism in Vitis vinifera
Subsystem of Vitis_vinifera_SEED_model (dengxiao01/model_contorl), a genome-scale metabolic model of Vitis vinifera. It holds 22 reactions and 13 genes.
The model file names no subsystems; reactions are grouped by the subsystem or pathway that their identifiers have in BiGG, VMH, KEGG or MetaCyc, so a group may be only a fragment of its pathway.

reaction | equation | compartment | EC | gene rule | PMID
rxn00076_c0: NAD+ phosphohydrolase | H2O + NAD -> AMP + 2 H+ + Nicotinamide ribonucleotide | cytosol_0 | 3.6.1.22, 3.6.1.9 | GSVIVT01015501001 | -
rxn00105_c0: ATP:nicotinamide-nucleotide adenylyltransferase | ATP + Nicotinamide ribonucleotide <-> NAD + PPi | cytosol_0 | 2.7.7.1, 2.7.7.18 | unknown gene | -
rxn00940_c0: Nicotinamide D-ribonucleotide phosphoribohydrolase | H2O + Nicotinamide ribonucleotide -> H+ + ribose-5-phosphate + Nicotinamide | cytosol_0 | 3.2.2.14, 3.2.2.6 | unknown gene | -
rxn00938_c0: Nicotinamide amidohydrolase | H2O + Nicotinamide -> NH3 + Niacin | cytosol_0 | 3.5.1.19, 3.5.1.4 | GSVIVT01017054001 or (GSVIVT01026240001 or GSVIVT01004475001) | -
rxn01262_c0: S-Adenosyl-L-methionine:nicotinate N-methyltransferase | S-Adenosyl-L-methionine + Niacin <-> S-Adenosyl-homocysteine + Gynesine | cytosol_0 | 2.1.1.7 | unknown gene | -
rxn01265_c0: Nicotinate D ribonucleotide diphosphate phosphoribosyltransferase | PRPP + Niacin -> PPi + Nicotinate ribonucleotide | cytosol_0 | 2.4.2.11 | GSVIVT01022112001 | -
rxn02155_c0: ATP:nicotinamide-nucleotide adenylyltransferase | ATP + Nicotinate ribonucleotide <-> PPi + Deamido-NAD | cytosol_0 | 2.7.7.1, 2.7.7.18 | unknown gene | -
rxn00138_c0: deamido NAD plus ammonia ligase AMP forming | ATP + NH3 + Deamido-NAD -> NAD + PPi + AMP + 2 H+ | cytosol_0 | 6.3.1.5, 6.3.5.1 | GSVIVT01019608001 | -
rxn01670_c0: Nicotinamide ribonucleotide phosphohydrolase | H2O + Nicotinamide ribonucleotide <-> Phosphate + N-Ribosylnicotinamide | cytosol_0 | 3.1.3.5 | GSVIVT01034599001 or GSVIVT01017967001 or GSVIVT01016798001 | -
rxn01671_c0: ATP:N-ribosylnicotinamide 5'-phosphotransferase | ATP + N-Ribosylnicotinamide -> ADP + H+ + Nicotinamide ribonucleotide | cytosol_0 | 2.7.1.22 | unknown gene | -
rxn00076_d0: NAD+ phosphohydrolase | H2O + NAD -> AMP + 2 H+ + Nicotinamide ribonucleotide | stroma_0 | 3.6.1.22, 3.6.1.9 | GSVIVT01015501001 | -
rxn00077_c0: ATP:NAD+ 2'-phosphotransferase | ATP + NAD -> NADP + ADP + H+ | cytosol_0 | 2.7.1.23 | GSVIVT01025236001 | -
rxn00077_d0: ATP:NAD+ 2'-phosphotransferase | ATP + NAD -> NADP + ADP + H+ | stroma_0 | 2.7.1.23 | GSVIVT01025236001 | -
rxn00083_c0: NADPH:NAD+ oxidoreductase (B-specific) | NAD + NADPH <-> NADH + NADP | cytosol_0 | 1.6.1.1, 1.6.1.2, 1.6.1.3 | unknown gene | -
rxn00088_c0: NADP plus 2 phosphohydrolase | H2O + NADP <-> NAD + Phosphate | cytosol_0 | 3.1.3.-, 3.1.3.2 | unknown gene | -
rxn00338_c0: L aspartate oxygen oxidoreductase | O2 + L-Aspartate -> H2O2 + H+ + Iminoaspartate | cytosol_0 | 1.4.3.16 | GSVIVT01032470001 | -
rxn02988_c0: glycerone phosphate iminosuccinate alkyltransferase cyclizing | 2 H2O + Phosphate + Quinolinate <-> Glycerone-phosphate + Iminoaspartate | cytosol_0 | 2.5.1.72 | GSVIVT01007621001 | -
rxn00338_d0: L aspartate oxygen oxidoreductase d0 | O2 + L-Aspartate -> H2O2 + H+ + Iminoaspartate | stroma_0 | 1.4.3.16 | GSVIVT01032470001 | -
rxn02988_d0: glycerone phosphate iminosuccinate alkyltransferase cyclizing d0 | 2 H2O + Phosphate + Quinolinate <-> Glycerone-phosphate + Iminoaspartate | stroma_0 | 2.5.1.72 | GSVIVT01007621001 | -
rxn02401_c0: ATP beta D ribosylnicotinate 5 phosphotransferase | ATP + Nicotinate D-ribonucleoside -> ADP + H+ + Nicotinate ribonucleotide | cytosol_0 | 2.7.1.173, 2.7.1.22 | unknown gene | -
rxn02402_c0: Nicotinate nucleotide pyrophosphate phosphoribosyltransferase carboxylating | H+ + PRPP + Quinolinate -> CO2 + PPi + Nicotinate ribonucleotide | cytosol_0 | 2.4.2.19 | GSVIVT01011763001 | -
rxn02402_d0: Nicotinate nucleotide pyrophosphate phosphoribosyltransferase carboxylating d0 | H+ + PRPP + Quinolinate -> CO2 + PPi + Nicotinate ribonucleotide | stroma_0 | 2.4.2.19 | GSVIVT01011763001 | -